Thiamine metabolism in Staphylococcus aureus subsp aureus CIGC341D
Subsystem of AGORA2 Staphylococcus aureus subsp aureus CIGC341D, a genome-scale metabolic model of Staphylococcus aureus subsp aureus CIGC341D, version 2.01. It holds 12 reactions and 9 genes.

reaction | equation | compartment | EC | gene rule | PMID
AHMMPS: 4-amino-5-hydroxymethyl-2-methylpyrimidine synthetase | 5-amino-1-(5-phospho-D-ribosyl)imidazole + H2O → 4-Amino-5-hydroxymethyl-2-methylpyrimidine + glycolaldehyde + 0.5 O2 + phosphate | cytosol | - | - | -
HMPK1: hydroxymethylpyrimidine kinase (ATP) | 4-Amino-5-hydroxymethyl-2-methylpyrimidine + ATP → 4-Amino-2-methyl-5-phosphomethylpyrimidine + ADP + H+ | cytosol | 2.7.1.49 | DH45_RS18935 | -
PMPK: phosphomethylpyrimidine kinase | 4-Amino-2-methyl-5-phosphomethylpyrimidine + ATP → 2-Methyl-4-amino-5-hydroxymethylpyrimidine diphosphate + ADP | cytosol | 2.7.4.7 | 931456.3.2882_18.peg | -
TMPPP: thiamine-phosphate diphosphorylase | 2-Methyl-4-amino-5-hydroxymethylpyrimidine diphosphate + 4-Methyl-5-(2-phosphoethyl)-thiazole + H+ → Diphosphate + Thiamin monophosphate | cytosol | 2.5.1.3 | DH45_RS18925 | -
THMP: Thiamin Phosphatase | H2O + Thiamin monophosphate → phosphate + Thiamin | cytosol | 3.1.3.1, 3.1.3.100, 3.1.3.2 | - | -
TMDPK: Thiamin Pyrophosphokinase (Ec 2.7.6.2) | ATP + Thiamin → AMP + H+ + Thiamine diphosphate | cytosol | 2.7.6.2 | DH45_RS14185 | -
TMN: thiaminase | H2O + Thiamin → 4-Amino-5-hydroxymethyl-2-methylpyrimidine + 4-Methyl-5-(2-hydroxyethyl)-thiazole + H+ | cytosol | 3.5.99.2 | DH45_RS18940 | -
HETZK: hydroxyethylthiazole kinase | 4-Methyl-5-(2-hydroxyethyl)-thiazole + ATP → 4-Methyl-5-(2-phosphoethyl)-thiazole + ADP + H+ | cytosol | 2.7.1.50 | DH45_RS18930 | -
TMPPP_1: Thiamine-phosphate diphosphorylase | 2-Methyl-4-amino-5-hydroxymethylpyrimidine diphosphate + 4-Methyl-5-[2-(phosphonooxy)ethyl]-1,3-thiazole-2-carboxylate + 2 H+ ⇌ CO2 + Diphosphate + Thiamin monophosphate | cytosol | - | 931456.3.2880_5.peg | -
AMPMS2: 4-amino-2-methyl-5-phosphomethylpyrimidine synthetase | 5-amino-1-(5-phospho-D-ribosyl)imidazole + H2O + NAD+ → 4-Amino-2-methyl-5-phosphomethylpyrimidine + 2 Formate + 3 H+ + NADH | cytosol | - | - | -
THII: tRNA uracil 4-sulfurtransferase | Adenylyl-[ThiS protein] + S-sulfanylcysteine-[IscS protein] + NADPH ⇌ AMP + HS-[IscS protein] + NADP+ + Thiocarboxy-[ThiS protein] | cytosol | - | 931456.3.2559_15.peg | -
THZPSN: thiazole phosphate synthesis | ATP + L-cysteine + 1-deoxy-D-xylulose 5-phosphate + L-tyrosine → 4-Hydroxy-benzyl alcohol + 4-Methyl-5-(2-phosphoethyl)-thiazole + L-alanine + AMP + CO2 + H2O + H+ + Diphosphate | cytosol | - | unknown gene and DH45_RS16660 and unknown genes | -

Genes: DH45_RS18930, DH45_RS18935, 931456.3.2882_18.peg, 931456.3.2559_15.peg, DH45_RS16660, DH45_RS14185, DH45_RS18940, DH45_RS18925, 931456.3.2880_5.peg